Aminoacyl-tRNA biosynthesis in Bacteroides thetaiotaomicron (strain ATCC 29148 / DSM 2079 / NCTC 10582 / E50 / VPI-5482)
Subsystem of Path2Models BMID000000141726, a genome-scale metabolic model of Bacteroides thetaiotaomicron (strain ATCC 29148 / DSM 2079 / NCTC 10582 / E50 / VPI-5482). It holds 22 reactions and 44 genes.
The model assigns no subsystems; reactions are grouped by the KEGG pathway of their KEGG reaction, so a group may be only a fragment of its pathway. Arrows are two-way because the pipeline did not curate directions.

reaction | equation | compartment | EC | gene rule | PMID
10-Formyltetrahydrofolate:L-methionyl-tRNA N-formyltransferase | (6S)-5,6,7,8-tetrahydrofolate + N-formylmethionyl-tRNA(fMet) <=> 10-formyltetrahydrofolate(2-) + Met-tRNA(Met) | intracellular | 2.1.2.9 | BT_3945 | -
L-Methionine:tRNAMet ligase (AMP-forming) | H(+) + diphosphate(3-) + AMP + Met-tRNA(Met) <=> ATP + L-methionine zwitterion + tRNA(Met) | intracellular | 6.1.1.10 | BT_2933 or MetaCyc_GJXV_2996_MONOMER | -
L-glutamate:tRNA(Glu) ligase (AMP-forming) | ATP + L-glutamate + tRNA(Glu) <=> diphosphate(3-) + AMP + L-glutamyl-tRNA(Glu) | intracellular | 6.1.1.17, 6.1.1.24 | BT_2748 or MetaCyc_GJXV_2807_MONOMER | -
L-Isoleucine:tRNA(Ile) ligase (AMP-forming) | H(+) + diphosphate(3-) + AMP + L-isoleucyl-tRNA(Ile) <=> L-isoleucine zwitterion + ATP + tRNA(Ile) | intracellular | 6.1.1.5 | BT_0806 or MetaCyc_GJXV_815_MONOMER | -
L-Asparagine:tRNA(Asn) ligase (AMP-forming) | H(+) + diphosphate(3-) + AMP + Asn-tRNA(Asn) <=> L-asparagine zwitterion + ATP + tRNA(Asn) | intracellular | 6.1.1.22 | BT_3873 or MetaCyc_GJXV_3949_MONOMER | -
L-Histidine:tRNA(His) ligase (AMP-forming) | H(+) + diphosphate(3-) + AMP + L-histidyl-tRNA(His) <=> L-histidine zwitterion + ATP + tRNA(His) | intracellular | 6.1.1.21 | BT_1840 or MetaCyc_GJXV_1873_MONOMER | -
L-Phenylalanine:tRNA(Ala) ligase (AMP-forming) | H(+) + diphosphate(3-) + AMP + L-phenylalanyl-tRNA(Phe) <=> ATP + tRNA(Phe) + L-phenylalanine | intracellular | 6.1.1.20 | BT_0626 or BT_1669 or MetaCyc_GJXV_628_MONOMER or MetaCyc_GJXV_1702_MONOMER | -
L-Arginine:tRNA(Arg) ligase (AMP-forming) | 2 H(+) + diphosphate(3-) + AMP + Arg-tRNA(Arg) <=> ATP + L-argininium(1+) + tRNA(Arg) | intracellular | 6.1.1.19 | BT_2829 or MetaCyc_GJXV_2891_MONOMER | -
L-Glutamine:tRNA(Gln) ligase (AMP-forming) | H(+) + diphosphate(3-) + AMP + Gln-tRNA(Gln) <=> ATP + L-glutamine zwitterion + tRNA(Gln) | intracellular | 6.1.1.18 | BT_1325 or MetaCyc_GJXV_1352_MONOMER | -
L-Cysteine:tRNA(Cys) ligase (AMP-forming) | H(+) + ATP + L-cysteine zwitterion + tRNA(Cys) <=> diphosphate(3-) + AMP + L-cysteinyl-tRNA(Cys) | intracellular | 6.1.1.16 | BT_3351 or MetaCyc_GJXV_3416_MONOMER | -
glycine:tRNA(Gly) ligase (AMP-forming) | H(+) + diphosphate(3-) + AMP + glycyl-tRNA(Gly) <=> glycine + ATP + tRNA(Gly) | intracellular | 6.1.1.14 | BT_3611 or MetaCyc_GJXV_3677_MONOMER | -
L-Aspartate:tRNA(Asp) ligase (AMP-forming) | ATP + L-aspartate(1-) + tRNA(Asp) <=> diphosphate(3-) + AMP + L-aspartyl-tRNA(Asn) | intracellular | 6.1.1.12, 6.1.1.23 | BT_0872 or MetaCyc_GJXV_885_MONOMER | -
L-Serine:tRNA(Ser) ligase (AMP-forming) | H(+) + diphosphate(3-) + AMP + L-seryl-tRNA(Ser) <=> ATP + L-serine + tRNA(Ser) | intracellular | 6.1.1.11 | BT_4312 or MetaCyc_GJXV_4392_MONOMER | -
L-serine:tRNASec ligase (AMP-forming) | H(+) + ATP + L-serine + tRNA(Sec) <=> diphosphate(3-) + AMP + L-seryl-tRNA(Sec) | intracellular | 6.1.1.11 | BT_4312 or MetaCyc_GJXV_4392_MONOMER | -
L-Valine:tRNAVal ligase (AMP-forming) | H(+) + diphosphate(3-) + AMP + L-valyl-tRNA(Val) <=> L-valine zwitterion + ATP + tRNA(Val) | intracellular | 6.1.1.9 | BT_4353 or MetaCyc_GJXV_4433_MONOMER | -
L-Alanine:tRNA(Ala) ligase (AMP-forming) | H(+) + diphosphate(3-) + AMP + Ala-tRNA(Ala) <=> ATP + L-alanine zwitterion + tRNA(Ala) | intracellular | 6.1.1.7 | BT_3995 or MetaCyc_GJXV_568_MONOMER or MetaCyc_GJXV_4072_MONOMER | -
L-Lysine:tRNALys ligase (AMP-forming) | H(+) + ATP + L-lysinium(1+) + MNXM95609 <=> diphosphate(3-) + AMP + L-lysyl-tRNA(Lys) | intracellular | 6.1.1.6 | BT_2122 or MetaCyc_GJXV_2162_MONOMER | -
L-Leucine:tRNA(Leu) ligase (AMP-forming) | H(+) + diphosphate(3-) + AMP + Leu-tRNA(Leu) <=> L-leucine zwitterion + ATP + tRNA(Leu) | intracellular | 6.1.1.4 | BT_3126 or MetaCyc_GJXV_3190_MONOMER | -
L-Threonine:tRNA(Thr) ligase (AMP-forming) | H(+) + diphosphate(3-) + AMP + L-threonyl-tRNA(Thr) <=> L-threonine zwitterion + ATP + tRNA(Thr) | intracellular | 6.1.1.3 | BT_0422 or MetaCyc_GJXV_423_MONOMER | -
L-Tryptophan -tRNA(Trp) ligase (AMP-forming) | H(+) + diphosphate(3-) + AMP + L-tryptophyl-tRNA(Trp) <=> ATP + tRNA(Trp) + L-tryptophan zwitterion | intracellular | 6.1.1.2 | BT_3864 or MetaCyc_GJXV_3938_MONOMER | -
L-Tyrosine:tRNA(Tyr) ligase (AMP-forming) | H(+) + diphosphate(3-) + AMP + L-tyrosyl-tRNA(Tyr) <=> ATP + L-tyrosine zwitterion + tRNA(Tyr) | intracellular | 6.1.1.1 | BT_3230 or MetaCyc_GJXV_3294_MONOMER | -
L-proline:tRNA(Pro) ligase (AMP-forming) | H(+) + diphosphate(3-) + AMP + L-prolyl-tRNA(Pro) <=> L-proline + ATP + tRNA(Pro) | intracellular | 6.1.1.15 | BT_0929 or MetaCyc_GJXV_945_MONOMER | -